One subsystem of The Consensus Genome-Scale Metabolic Model of Kluyveromyces marxianus (LabFisUFV/KmarxianusEthanol), a genome-scale metabolic model of Kluyveromyces marxianus: 5 reactions and 4 genes.

1. biotin:CoA ligase (AMP-forming);, EC 6.2.1.11, 6.3.4.9, 6.3.4.10, 6.3.4.11
   ATP + biotin + H+ => biotinyl-5-AMP + diphosphate  (cytoplasm)
   Genes: BPL1 [KLMA_60514]

2. S-Adenosyl-L-methionine:8-amino-7-oxononanoate aminotransferase, EC 2.6.1.62
   8-amino-7-oxononanoate + S-adenosyl-L-methionine => 7,8-diaminononanoate + 2 H+ + S-adenosyl-4-methylthio-2-oxobutanoate  (cytoplasm)
   Genes: BIO3 [KLMA_10007] or BIO3 [KLMA_20831] or BIO3 [KLMA_50635]

3. 7,8-Diaminononanoate:carbon-dioxide cyclo-ligase, EC 6.3.3.3
   7,8-diaminononanoate + ATP + CO2 <=> ADP + dethiobiotin + H+ + phosphate  (cytoplasm)
   Genes: BIO4 [KLMA_10006] or BIO4 [KLMA_20832] or BIO4 [KLMA_50636]

4. 3-hydroxyglutaryl-[acp] methyl ester[c]<=>enoylglutaryl-[acp] methyl ester[c]+H2O[c]
   3-hydroxyglutaryl-[acp] methyl ester <=> enoylglutaryl-[acp] methyl ester + H2O  (cytoplasm)
   Genes: FAS1 [KLMA_40526]

5. 3-hydroxypimeloyl-[acp] methyl ester[c]<=>enoylpimeloyl-[acp] methyl ester[c]+H2O[c]
   3-hydroxypimeloyl-[acp] methyl ester <=> enoylpimeloyl-[acp] methyl ester + H2O  (cytoplasm)
   Genes: FAS1 [KLMA_40526]

Genes: BIO4, BPL1, BIO3, FAS1

Subsystem: Biotin metabolism